A KEGG organism pathway
Organism: Clostridium kluyveri DSM 555 (Prokaryotes > Bacteria > Clostridia > Clostridium)
The steps and any description are KEGG's general ones. This genome's genes are matched to them by orthology.

Reaction sequence 1:
Step 1: Uroporphyrinogen III => Precorrin 2. 2 S-Adenosyl-L-methionine + Uroporphyrinogen III <=> 2 S-Adenosyl-L-homocysteine + Precorrin 2 (R03194, EC 2.1.1.107). Catalysed by uroporphyrinogen III methyltransferase / synthase: hemD (CKL_0719).
Step 2: Precorrin 2 => Sirohydrochlorin. Precorrin 2 + NAD+ <=> Sirohydrochlorin + NADH + H+ (R03947, EC 1.3.1.76). Catalysed by precorrin-2 dehydrogenase: sirC (CKL_2909).
Step 3: Sirohydrochlorin => Cobalt-sirohydrochlorin. Sirohydrochlorin + Cobalt ion <=> Cobalt-sirohydrochlorin + 2 H+ (R05807, EC 4.99.1.3). Catalysed by sirohydrochlorin cobaltochelatase: cbiK (CKL_0720).
Step 4: Cobalt-sirohydrochlorin => Cobalt-factor III. Cobalt-sirohydrochlorin + S-Adenosyl-L-methionine <=> Cobalt-factor III + S-Adenosyl-L-homocysteine (R05808, EC 2.1.1.151). Catalysed by precorrin-2/cobalt-factor-2 C20-methyltransferase: cbiL (CKL_0727).
Step 5: Cobalt-factor III => Cobalt-precorrin 4. S-Adenosyl-L-methionine + Cobalt-factor III + Reduced acceptor <=> S-Adenosyl-L-homocysteine + Cobalt-precorrin 4 + Acceptor (R11580, EC 2.1.1.272). Catalysed by precorrin-3B C17-methyltransferase / cobalt-factor III methyltransferase: cbiH (CKL_0730).
Step 6: Cobalt-precorrin 4 => Cobalt-precorrin 5A. Cobalt-precorrin 4 + S-Adenosyl-L-methionine <=> Cobalt-precorrin 5A + S-Adenosyl-L-homocysteine (R05810, EC 2.1.1.271). Catalysed by precorrin-4/cobalt-precorrin-4 C11-methyltransferase: cbiF (CKL_0728).
Step 7: Cobalt-precorrin 5A => Cobalt-precorrin 5B. Cobalt-precorrin 5A + H2O <=> Cobalt-precorrin 5B + Acetaldehyde (R07772, EC 3.7.1.12). Catalysed by cobalt-precorrin 5A hydrolase: cbiG (CKL_0716).
Step 8: Cobalt-precorrin 5B => Cobalt-precorrin 6. Cobalt-precorrin 5B + S-Adenosyl-L-methionine <=> Cobalt-precorrin 6 + S-Adenosyl-L-homocysteine (R07773, EC 2.1.1.195). Catalysed by cobalt-precorrin-5B (C1)-methyltransferase: cbiD (CKL_0724).
Step 9: Cobalt-precorrin 6 => Cobalt-dihydro-precorrin 6. Cobalt-precorrin 6 + NADH + H+ <=> Cobalt-dihydro-precorrin 6 + NAD+ (R05812, EC 1.3.1.106). Catalysed by precorrin-6A/cobalt-precorrin-6A reductase: cbiJ (CKL_0729).
Step 10: Cobalt-dihydro-precorrin 6 => Cobalt-precorrin 7. Cobalt-dihydro-precorrin 6 + S-Adenosyl-L-methionine <=> Cobalt-precorrin 7 + S-Adenosyl-L-homocysteine + CO2 (R07774, EC 2.1.1.196). Catalysed by cobalt-precorrin-6B (C15)-methyltransferase: cbiT (CKL_0726).
Step 11: Cobalt-precorrin 7 => Cobalt-precorrin 8. Cobalt-precorrin 7 + S-Adenosyl-L-methionine <=> Cobalt-precorrin 8 + S-Adenosyl-L-homocysteine (R07775, EC 2.1.1.289). Catalysed by cobalt-precorrin-7 (C5)-methyltransferase: cbiE (CKL_0725).
Step 12: Cobalt-precorrin 8 <=> Cobyrinate (R05814, EC 5.4.99.60). Catalysed by precorrin-8X/cobalt-precorrin-8 methylmutase: cbiC (CKL_0723).
Step 13: Cobyrinate => Cob(II)yrinate a,c diamide. Cobyrinate + 2 L-Glutamine + 2 ATP + 2 H2O <=> Cob(II)yrinate a,c diamide + 2 L-Glutamate + 2 ADP + 2 Orthophosphate (R05815, EC 6.3.5.11). Catalysed by cobyrinic acid a,c-diamide synthase: cbiB (CKL_0722).

Reaction sequence 2:
Step 1: Cob(II)yrinate a,c diamide => Adenosyl cobyrinate a,c diamide. 2 ATP + 2 Cob(II)yrinate a,c diamide + [Reduced NADPH---hemoprotein reductase] <=> 2 Triphosphate + 2 Adenosyl cobyrinate a,c diamide + [Oxidized NADPH---hemoprotein reductase] (R12184, EC 2.5.1.17). Catalysed by cob(I)alamin adenosyltransferase: cobO (CKL_0715).
Step 2: Adenosyl cobyrinate a,c diamide => Adenosyl cobyrinate hexaamide. Adenosyl cobyrinate a,c diamide + 4 L-Glutamine + 4 ATP + 4 H2O <=> Adenosyl cobyrinate hexaamide + 4 L-Glutamate + 4 Orthophosphate + 4 ADP (R05225, EC 6.3.5.10). Catalysed by adenosylcobyric acid synthase: cbiP (CKL_0721).
Step 3: Adenosyl cobyrinate hexaamide => Adenosyl cobinamide. ATP + Adenosyl cobyrinate hexaamide + (R)-1-Aminopropan-2-ol <=> ADP + Orthophosphate + Adenosyl cobinamide (R07302, EC 6.3.1.10). Catalysed by adenosylcobinamide-phosphate synthase: cobD2 (CKL_2910).
Step 4: Adenosyl cobinamide => Adenosyl cobinamide phosphate. Adenosyl cobinamide + ATP <=> Adenosyl cobinamide phosphate + ADP (R05221, EC 2.7.1.156). Catalysed by adenosylcobinamide kinase / adenosylcobinamide-phosphate guanylyltransferase: cobU (CKL_0731). Alternatively: Adenosyl cobinamide + GTP <=> Adenosyl cobinamide phosphate + GDP (R06558, EC 2.7.1.156). Catalysed by adenosylcobinamide kinase / adenosylcobinamide-phosphate guanylyltransferase: cobU.
Alternative to steps 3-4: Adenosyl cobyrinate hexaamide => Adenosyl cobinamide phosphate. Adenosyl cobyrinate hexaamide + D-1-Aminopropan-2-ol O-phosphate + ATP <=> Adenosyl cobinamide phosphate + ADP + Orthophosphate (R06529, EC 6.3.1.10). Catalysed by adenosylcobinamide-phosphate synthase: cobD2.
Step 5: Adenosyl cobinamide phosphate => Adenosine-GDP-cobinamide. Adenosyl cobinamide phosphate + GTP <=> Adenosine-GDP-cobinamide + Diphosphate (R05222, EC 2.7.7.62). Catalysed by adenosylcobinamide kinase / adenosylcobinamide-phosphate guanylyltransferase: cobU.
Step 6: New starting compound: Dimethylbenzimidazole => N1-(5-Phospho-alpha-D-ribosyl)-5,6-dimethylbenzimidazole. Nicotinate D-ribonucleotide + Dimethylbenzimidazole <=> Nicotinate + N1-(5-Phospho-alpha-D-ribosyl)-5,6-dimethylbenzimidazole + H+ (R04148, EC 2.4.2.21). Catalysed by nicotinate-nucleotide--dimethylbenzimidazole phosphoribosyltransferase: cobT (CKL_2908).
Step 7: N1-(5-Phospho-alpha-D-ribosyl)-5,6-dimethylbenzimidazole => alpha-Ribazole. N1-(5-Phospho-alpha-D-ribosyl)-5,6-dimethylbenzimidazole + H2O <=> alpha-Ribazole + Orthophosphate (R04594, EC 3.1.3.73). Catalysed by alpha-ribazole phosphatase: cobC2 (CKL_0732).
Step 8: Adenosine-GDP-cobinamide + alpha-Ribazole => Cobamide coenzyme. Cobamide coenzyme + GMP <=> Adenosine-GDP-cobinamide + alpha-Ribazole (R05223, EC 2.7.8.26). Catalysed by adenosylcobinamide-GDP ribazoletransferase: CKL_3341.

Reaction sequence 3:
Step 1: L-Glutamine => Carbamoyl phosphate. 2 ATP + L-Glutamine + HCO3- + H2O <=> 2 ADP + Orthophosphate + L-Glutamate + Carbamoyl phosphate (R00575, EC 6.3.5.5). Catalysed by carbamoyl-phosphate synthase large subunit: carB1 (CKL_0650), carB2 (CKL_2374); carbamoyl-phosphate synthase small subunit: carA1 (CKL_0649), carA2 (CKL_2375).
Step 2: Carbamoyl phosphate => N-Carbamoyl-L-aspartate. Carbamoyl phosphate + L-Aspartate <=> Orthophosphate + N-Carbamoyl-L-aspartate (R01397, EC 2.1.3.2). Catalysed by aspartate carbamoyltransferase catalytic subunit: pyrB (CKL_3361); aspartate carbamoyltransferase regulatory subunit: pyrI (CKL_3360).
Step 3: N-Carbamoyl-L-aspartate => (S)-Dihydroorotate. (S)-Dihydroorotate + H2O <=> N-Carbamoyl-L-aspartate (R01993, EC 3.5.2.3). Catalysed by dihydroorotase: pyrC (CKL_3359).
Step 4: (S)-Dihydroorotate => Orotate. (S)-Dihydroorotate + NAD+ <=> Orotate + H+ + NADH (R01869, EC 1.3.1.14). Catalysed by dihydroorotate dehydrogenase electron transfer subunit: CKL_1815, pyrK (CKL_3357); dihydroorotate dehydrogenase (NAD+) catalytic subunit: pyrD2 (CKL_3356).
Step 5: Orotate + 5-Phospho-alpha-D-ribose 1-diphosphate => Orotidine 5'-phosphate. Orotidine 5'-phosphate + Diphosphate <=> Orotate + 5-Phospho-alpha-D-ribose 1-diphosphate (R01870, EC 2.4.2.10). Catalysed by orotate phosphoribosyltransferase: pyrE (CKL_3355).
Step 6: Orotidine 5'-phosphate => UMP. Orotidine 5'-phosphate <=> UMP + CO2 (R00965, EC 4.1.1.23). Catalysed by orotidine-5'-phosphate decarboxylase: pyrF (CKL_3358).

Reaction sequence 4:
Step 1: UMP <=> UDP. ATP + UMP <=> ADP + UDP (R00158, EC 2.7.4.22). Catalysed by uridylate kinase: pyrH (CKL_1419).
Step 2: UDP <=> UTP. ATP + UDP <=> ADP + UTP (R00156, EC 2.7.4.6). Catalysed by nucleoside-diphosphate kinase: ndk (CKL_1625).
Step 3: UTP => CTP. ATP + UTP + Ammonia <=> ADP + Orthophosphate + CTP (R00571, EC 6.3.4.2). Catalysed by CTP synthase: pyrG (CKL_3715). Alternatively: ATP + UTP + L-Glutamine + H2O <=> ADP + Orthophosphate + CTP + L-Glutamate (R00573, EC 6.3.4.2). Catalysed by CTP synthase: pyrG.
Step 4: CTP <=> CDP. ATP + CDP <=> ADP + CTP (R00570, EC 2.7.4.6). Catalysed by nucleoside-diphosphate kinase: ndk.

Reaction sequence 5:
Step 1: L-Aspartate => Iminoaspartate. L-Aspartate + Oxygen <=> Iminoaspartate + Hydrogen peroxide (R00481, EC 1.4.3.16). Catalysed by L-aspartate oxidase: nadB (CKL_0749), CKL_0773.
Step 2: Iminoaspartate => Quinolinate. Quinolinate + 2 H2O + Orthophosphate <=> Iminoaspartate + Glycerone phosphate (R04292, EC 2.5.1.72). Catalysed by quinolinate synthase: nadA (CKL_0748).
Step 3: Quinolinate => Nicotinate D-ribonucleotide. Nicotinate D-ribonucleotide + Diphosphate + CO2 <=> Quinolinate + 5-Phospho-alpha-D-ribose 1-diphosphate (R03348, EC 2.4.2.19). Catalysed by nicotinate-nucleotide pyrophosphorylase (carboxylating): nadC (CKL_0750).
Step 4: Nicotinate D-ribonucleotide => Deamino-NAD+. ATP + Nicotinate D-ribonucleotide <=> Diphosphate + Deamino-NAD+ (R03005, EC 2.7.7.18). Catalysed by nicotinate-nucleotide adenylyltransferase: nadD (CKL_0883).
Step 5: Deamino-NAD+ => NAD+. ATP + Deamino-NAD+ + L-Glutamine + H2O <=> AMP + Diphosphate + NAD+ + L-Glutamate (R00257, EC 6.3.5.1). Catalysed by NAD+ synthase (glutamine-hydrolysing): nadE (CKL_0992).

Reaction sequence 6:
Step 1: L-Valine <=> 3-Methyl-2-oxobutanoic acid. L-Valine + 2-Oxoglutarate <=> 3-Methyl-2-oxobutanoic acid + L-Glutamate (R01214, EC 2.6.1.42). Catalysed by branched-chain amino acid aminotransferase: ilvE2 (CKL_2135), ilvE3 (CKL_3620).
Step 2: 3-Methyl-2-oxobutanoic acid => 2-Dehydropantoate. 5,10-Methylenetetrahydrofolate + 3-Methyl-2-oxobutanoic acid + H2O <=> Tetrahydrofolate + 2-Dehydropantoate (R01226, EC 2.1.2.11). Catalysed by 3-methyl-2-oxobutanoate hydroxymethyltransferase: panB (CKL_0637).
Step 3: 2-Dehydropantoate => (R)-Pantoate. (R)-Pantoate + NADP+ <=> 2-Dehydropantoate + NADPH + H+ (R02472, EC 1.1.1.169). Catalysed by 2-dehydropantoate 2-reductase: CKL_2208.
Step 4: New starting compound: L-Aspartate => beta-Alanine. L-Aspartate <=> beta-Alanine + CO2 (R00489, EC 4.1.1.11). Catalysed by aspartate 1-decarboxylase: panD (CKL_1623).
Step 5: (R)-Pantoate + beta-Alanine => Pantothenate. ATP + (R)-Pantoate + beta-Alanine <=> AMP + Diphosphate + Pantothenate (R02473, EC 6.3.2.1). Catalysed by pantoate--beta-alanine ligase: panC (CKL_0638).

Reaction sequence 7:
Step 1: Pantothenate => D-4'-Phosphopantothenate. ATP + Pantothenate <=> ADP + D-4'-Phosphopantothenate (R03018, EC 2.7.1.33). Catalysed by type III pantothenate kinase: CKL_0174.
Step 2: D-4'-Phosphopantothenate => (R)-4'-Phosphopantothenoyl-L-cysteine. CTP + D-4'-Phosphopantothenate + L-Cysteine <=> CMP + Diphosphate + (R)-4'-Phosphopantothenoyl-L-cysteine (R04231, EC 6.3.2.5). Catalysed by phosphopantothenoylcysteine decarboxylase / phosphopantothenate---cysteine ligase: coaBC (CKL_1367).
Step 3: (R)-4'-Phosphopantothenoyl-L-cysteine => Pantetheine 4'-phosphate. (R)-4'-Phosphopantothenoyl-L-cysteine <=> Pantetheine 4'-phosphate + CO2 (R03269, EC 4.1.1.36). Catalysed by phosphopantothenoylcysteine decarboxylase / phosphopantothenate---cysteine ligase: coaBC.
Step 4: Pantetheine 4'-phosphate => Dephospho-CoA. ATP + Pantetheine 4'-phosphate <=> Diphosphate + Dephospho-CoA (R03035, EC 2.7.7.3). Catalysed by pantetheine-phosphate adenylyltransferase: coaD (CKL_1386).
Step 5: Dephospho-CoA => CoA. ATP + Dephospho-CoA <=> ADP + CoA (R00130, EC 2.7.1.24). Catalysed by dephospho-CoA kinase: coaE (CKL_0670).

Reaction sequence 8:
Step 1: IMP => N6-(1,2-Dicarboxyethyl)-AMP. GTP + IMP + L-Aspartate <=> GDP + Orthophosphate + N6-(1,2-Dicarboxyethyl)-AMP (R01135, EC 6.3.4.4). Catalysed by adenylosuccinate synthase: purA (CKL_0087).
Step 2: N6-(1,2-Dicarboxyethyl)-AMP => AMP. N6-(1,2-Dicarboxyethyl)-AMP <=> Fumarate + AMP (R01083, EC 4.3.2.2). Catalysed by adenylosuccinate lyase: purB (CKL_1454).
Step 3: AMP => ADP. ATP + AMP <=> 2 ADP (R00127, EC 2.7.4.3). Catalysed by adenylate kinase: adk (CKL_0245).
Step 4: ADP => ATP. ATP + NDP <=> ADP + Nucleoside triphosphate (R00331, EC 2.7.4.6). Catalysed by nucleoside-diphosphate kinase: ndk.

Reaction sequence 9:
Step 1: Tetrahydrofolate => 5,10-Methylenetetrahydrofolate. 5,10-Methylenetetrahydrofolate + Glycine + H2O <=> Tetrahydrofolate + L-Serine (R00945, EC 2.1.2.1). Catalysed by glycine hydroxymethyltransferase: glyA (CKL_1284).
Step 2: 5,10-Methylenetetrahydrofolate <=> 5,10-Methenyltetrahydrofolate. 5,10-Methylenetetrahydrofolate + NADP+ <=> 5,10-Methenyltetrahydrofolate + NADPH (R01220, EC 1.5.1.5). Catalysed by methylenetetrahydrofolate dehydrogenase (NADP+) / methenyltetrahydrofolate cyclohydrolase: folD (CKL_0442).
Step 3: 5,10-Methenyltetrahydrofolate <=> 10-Formyltetrahydrofolate. 5,10-Methenyltetrahydrofolate + H2O <=> 10-Formyltetrahydrofolate + H+ (R01655, EC 3.5.4.9). Catalysed by methylenetetrahydrofolate dehydrogenase (NADP+) / methenyltetrahydrofolate cyclohydrolase: folD; methenyltetrahydrofolate cyclohydrolase: fchA (CKL_0441).
Step 4: 10-Formyltetrahydrofolate => Tetrahydrofolate. Tetrahydrofolate + Formate + ATP <=> ADP + Orthophosphate + 10-Formyltetrahydrofolate (R00943, EC 6.3.4.3). Catalysed by formate--tetrahydrofolate ligase: fhs (CKL_0440).

Reaction sequence 10:
Step 1: Octanoyl-[acp] => [Lipoyl-carrier protein E2]-N6-octanoyl-L-lysine. Octanoyl-[acp] + Lipoyl-carrier protein E2 <=> [Lipoyl-carrier protein E2]-N6-octanoyl-L-lysine + Acyl-carrier protein (R12427, EC 2.3.1.181). Catalysed by lipoyl(octanoyl) transferase: lipB (CKL_2274).
Step 2: [Lipoyl-carrier protein E2]-N6-octanoyl-L-lysine => Enzyme N6-(dihydrolipoyl)lysine. [Lipoyl-carrier protein E2]-N6-octanoyl-L-lysine + [Fe-S] cluster scaffold protein carrying a [4Fe-4S]2+ cluster + 2 S-Adenosyl-L-methionine + 2 Reduced [2Fe-2S] ferredoxin + 8 H+ <=> Enzyme N6-(dihydrolipoyl)lysine + [Fe-S] cluster scaffold protein + 2 Hydrogen sulfide + 4 Fe2+ + 2 L-Methionine + 2 5'-Deoxyadenosine + 2 Oxidized [2Fe-2S] ferredoxin (R12423, EC 2.8.1.8). Catalysed by lipoyl synthase: lipA2 (CKL_2273).
Step 3: From the substrate of step 1: Octanoyl-[acp] => [Glycine cleavage system H]-N6-octanoyl-L-lysine. Octanoyl-[acp] + Glycine cleavage system H <=> [Glycine cleavage system H]-N6-octanoyl-L-lysine + Acyl-carrier protein (R12428, EC 2.3.1.181). Catalysed by lipoyl(octanoyl) transferase: lipB.
Step 4: [Glycine cleavage system H]-N6-octanoyl-L-lysine => Dihydrolipoylprotein. [Glycine cleavage system H]-N6-octanoyl-L-lysine + [Fe-S] cluster scaffold protein carrying a [4Fe-4S]2+ cluster + 2 S-Adenosyl-L-methionine + 2 Reduced [2Fe-2S] ferredoxin + 8 H+ <=> Dihydrolipoylprotein + [Fe-S] cluster scaffold protein + 2 Hydrogen sulfide + 4 Fe2+ + 2 L-Methionine + 2 5'-Deoxyadenosine + 2 Oxidized [2Fe-2S] ferredoxin (R12424, EC 2.8.1.8). Catalysed by lipoyl synthase: lipA2.

Reaction sequence 11:
Step 1: Siroheme => 12,18-Didecarboxysiroheme. Siroheme <=> 12,18-Didecarboxysiroheme + 2 CO2 (R12000, EC 4.1.1.111). Catalysed by siroheme decarboxylase: CKL_0377, CKL_0378.
Step 2: 12,18-Didecarboxysiroheme <=> Fe-coproporphyrin III (R12001). Catalysed by Fe-coproporphyrin III synthase: CKL_0375.
Step 3: Fe-coproporphyrin III => Heme. Fe-coproporphyrin III + 2 S-Adenosyl-L-methionine <=> Heme + 2 CO2 + 2 5'-Deoxyadenosine + 2 L-Methionine (R12002, EC 1.3.98.6). Catalysed by AdoMet-dependent heme synthase: CKL_0376.

Reaction sequence 12 (genes listed for only part of it):
Step 1: GTP => 2,5-Diamino-6-(5-phospho-D-ribosylamino)pyrimidin-4(3H)-one. GTP + 4 H2O <=> Formate + 2,5-Diamino-6-(5-phospho-D-ribosylamino)pyrimidin-4(3H)-one + 2 Orthophosphate (R00425, EC 3.5.4.25). Catalysed by 3,4-dihydroxy 2-butanone 4-phosphate synthase / GTP cyclohydrolase II: ribAB (CKL_2167).
Step 2: 2,5-Diamino-6-(5-phospho-D-ribosylamino)pyrimidin-4(3H)-one => 5-Amino-6-(5'-phosphoribosylamino)uracil. 2,5-Diamino-6-(5-phospho-D-ribosylamino)pyrimidin-4(3H)-one + H2O <=> 5-Amino-6-(5'-phosphoribosylamino)uracil + Ammonia (R03459, EC 3.5.4.26). Catalysed by diaminohydroxyphosphoribosylaminopyrimidine deaminase / 5-amino-6-(5-phosphoribosylamino)uracil reductase: ribD (CKL_2169).
Step 3: 5-Amino-6-(5'-phosphoribosylamino)uracil => 5-Amino-6-(5'-phospho-D-ribitylamino)uracil. 5-Amino-6-(5'-phospho-D-ribitylamino)uracil + NADP+ <=> 5-Amino-6-(5'-phosphoribosylamino)uracil + NADPH + H+ (R03458, EC 1.1.1.193). Catalysed by diaminohydroxyphosphoribosylaminopyrimidine deaminase / 5-amino-6-(5-phosphoribosylamino)uracil reductase: ribD.
Step 4: 5-Amino-6-(5'-phospho-D-ribitylamino)uracil => 5-Amino-6-(1-D-ribitylamino)uracil. Reaction R07280. No gene is listed for this step.
Step 5: New starting compound: D-Ribulose 5-phosphate => L-3,4-Dihydroxybutan-2-one 4-phosphate. D-Ribulose 5-phosphate <=> L-3,4-Dihydroxybutan-2-one 4-phosphate + Formate (R07281, EC 4.1.99.12). Catalysed by 3,4-dihydroxy 2-butanone 4-phosphate synthase / GTP cyclohydrolase II: ribAB.
Step 6: 5-Amino-6-(1-D-ribitylamino)uracil + L-3,4-Dihydroxybutan-2-one 4-phosphate => 6,7-Dimethyl-8-(D-ribityl)lumazine. 5-Amino-6-(1-D-ribitylamino)uracil + L-3,4-Dihydroxybutan-2-one 4-phosphate <=> 6,7-Dimethyl-8-(D-ribityl)lumazine + 2 H2O + Orthophosphate (R04457, EC 2.5.1.78). Catalysed by 6,7-dimethyl-8-ribityllumazine synthase: ribH (CKL_2166).
Step 7: 6,7-Dimethyl-8-(D-ribityl)lumazine => Riboflavin. 2 6,7-Dimethyl-8-(D-ribityl)lumazine <=> Riboflavin + 5-Amino-6-(1-D-ribitylamino)uracil (R00066, EC 2.5.1.9). Catalysed by riboflavin synthase: ribE (CKL_2168).
Step 8: Riboflavin => FMN. ATP + Riboflavin <=> ADP + FMN (R00549, EC 2.7.1.26). Catalysed by riboflavin kinase / FMN adenylyltransferase: ribF (CKL_1435).
Step 9: FMN => FAD. ATP + FMN <=> Diphosphate + FAD (R00161, EC 2.7.7.2). Catalysed by riboflavin kinase / FMN adenylyltransferase: ribF.

Reaction sequence 13 (genes listed for only part of it):
Step 1: Sulfur-carrier protein => Adenylyl-[sulfur-carrier protein]. Sulfur-carrier protein + ATP <=> Adenylyl-[sulfur-carrier protein] + Diphosphate (R07459, EC 2.7.7.73). Catalysed by sulfur carrier protein ThiS adenylyltransferase: thiF (CKL_1638).
Step 2: Adenylyl-[sulfur-carrier protein] => Thiocarboxy-[sulfur-carrier protein]. [Enzyme]-S-sulfanylcysteine + Adenylyl-[sulfur-carrier protein] + Reduced acceptor <=> AMP + Thiocarboxy-[sulfur-carrier protein] + [Enzyme]-cysteine + Acceptor (R07461, EC 2.8.1.4). Catalysed by tRNA uracil 4-sulfurtransferase: thiI (CKL_0817).
Step 3: New starting compound: L-Tyrosine => Iminoglycine. L-Tyrosine + S-Adenosyl-L-methionine + Reduced acceptor <=> Iminoglycine + 4-Cresol + 5'-Deoxyadenosine + L-Methionine + Acceptor (R10246, EC 4.1.99.19). Catalysed by 2-iminoacetate synthase: thiH (CKL_1636), hydG (CKL_3829).
Step 4: 1-Deoxy-D-xylulose 5-phosphate + Iminoglycine + Thiocarboxy-[sulfur-carrier protein] => 2-[(2R,5Z)-2-Carboxy-4-methylthiazol-5(2H)-ylidene]ethyl phosphate. 1-Deoxy-D-xylulose 5-phosphate + Iminoglycine + Thiocarboxy-[sulfur-carrier protein] <=> 2-[(2R,5Z)-2-Carboxy-4-methylthiazol-5(2H)-ylidene]ethyl phosphate + Sulfur-carrier protein + 2 H2O (R10247, EC 2.8.1.10). Catalysed by thiazole synthase: thiG (CKL_1637).
Step 5: 2-[(2R,5Z)-2-Carboxy-4-methylthiazol-5(2H)-ylidene]ethyl phosphate => 2-(2-Carboxy-4-methylthiazol-5-yl)ethyl phosphate. Reaction R09977. No gene is listed for this step.
Step 6: New starting compound: Aminoimidazole ribotide => 4-Amino-2-methyl-5-(phosphooxymethyl)pyrimidine. Aminoimidazole ribotide + S-Adenosyl-L-methionine <=> 4-Amino-2-methyl-5-(phosphooxymethyl)pyrimidine + 5'-Deoxyadenosine + L-Methionine + Formate + CO (R03472, EC 4.1.99.17). Catalysed by phosphomethylpyrimidine synthase: thiC (CKL_1776).
Step 7: 4-Amino-2-methyl-5-(phosphooxymethyl)pyrimidine => 4-Amino-5-hydroxymethyl-2-methylpyrimidine diphosphate. ATP + 4-Amino-2-methyl-5-(phosphooxymethyl)pyrimidine <=> ADP + 4-Amino-5-hydroxymethyl-2-methylpyrimidine diphosphate (R04509, EC 2.7.4.7). Catalysed by hydroxymethylpyrimidine/phosphomethylpyrimidine kinase: thiD (CKL_2919).
Step 8: 4-Amino-5-hydroxymethyl-2-methylpyrimidine diphosphate + 2-(2-Carboxy-4-methylthiazol-5-yl)ethyl phosphate => Thiamin monophosphate. 4-Amino-5-hydroxymethyl-2-methylpyrimidine diphosphate + 2-(2-Carboxy-4-methylthiazol-5-yl)ethyl phosphate <=> Thiamin monophosphate + Diphosphate + CO2 (R10712, EC 2.5.1.3). Catalysed by thiamine-phosphate pyrophosphorylase: thiE2 (CKL_2917).
Step 9: Thiamin monophosphate => Thiamin diphosphate. Reaction R00617. No gene is listed for this step.

Reaction sequence 14 (genes listed for only part of it):
Step 1: L-Glutamyl-tRNA(Glu) => (S)-4-Amino-5-oxopentanoate. L-Glutamyl-tRNA(Glu) + NADPH + H+ <=> (S)-4-Amino-5-oxopentanoate + tRNA(Glu) + NADP+ (R04109, EC 1.2.1.70). Catalysed by glutamyl-tRNA reductase: hemA (CKL_0657).
Step 2: (S)-4-Amino-5-oxopentanoate => 5-Aminolevulinate. 5-Aminolevulinate <=> (S)-4-Amino-5-oxopentanoate (R02272, EC 5.4.3.8). Catalysed by glutamate-1-semialdehyde 2,1-aminomutase: hemL (CKL_0658).
Step 3: 5-Aminolevulinate => Porphobilinogen. 2 5-Aminolevulinate <=> Porphobilinogen + 2 H2O (R00036, EC 4.2.1.24). Catalysed by porphobilinogen synthase: hemB (CKL_0713).
Step 4: Porphobilinogen => Hydroxymethylbilane. 4 Porphobilinogen + H2O <=> Hydroxymethylbilane + 4 Ammonia (R00084, EC 2.5.1.61). Catalysed by hydroxymethylbilane synthase: hemC (CKL_0718).
Step 5: Hydroxymethylbilane => Uroporphyrinogen III. Hydroxymethylbilane <=> Uroporphyrinogen III + H2O (R03165, EC 4.2.1.75). Catalysed by uroporphyrinogen III methyltransferase / synthase: hemD.
Step 6: Uroporphyrinogen III => Precorrin 2. Reaction R03194 (hemD), as in step 1 of reaction sequence 1.
Step 7: Precorrin 2 => Sirohydrochlorin. Reaction R03947 (sirC), as in step 2 of reaction sequence 1.
Step 8: Sirohydrochlorin => Siroheme. Reaction R02864. No gene is listed for this step.

Reaction sequence 15 (genes listed for only part of it):
Step 1: Uroporphyrinogen III => Precorrin 2. Reaction R03194 (hemD), as in step 1 of reaction sequence 1.
Step 2: Precorrin 2 => Precorrin 3A. S-Adenosyl-L-methionine + Precorrin 2 <=> S-Adenosyl-L-homocysteine + Precorrin 3A + H+ (R03948, EC 2.1.1.130). Catalysed by precorrin-2/cobalt-factor-2 C20-methyltransferase: cbiL.
Step 3: Precorrin 3A => Precorrin 3B. Reaction R05217. No gene is listed for this step.
Step 4: Precorrin 3B => Precorrin 4. S-Adenosyl-L-methionine + Precorrin 3B <=> S-Adenosyl-L-homocysteine + Precorrin 4 (R05180, EC 2.1.1.131). Catalysed by precorrin-3B C17-methyltransferase / cobalt-factor III methyltransferase: cbiH.
Step 5: Precorrin 4 => Precorrin 5. S-Adenosyl-L-methionine + Precorrin 4 <=> S-Adenosyl-L-homocysteine + Precorrin 5 (R05181, EC 2.1.1.133). Catalysed by precorrin-4/cobalt-precorrin-4 C11-methyltransferase: cbiF.
Step 6: Precorrin 5 => Precorrin 6X. Reaction R05219. No gene is listed for this step.
Step 7: Precorrin 6X => Precorrin 6Y. Precorrin 6Y + NADP+ <=> Precorrin 6X + NADPH + H+ (R05150, EC 1.3.1.54). Catalysed by precorrin-6A/cobalt-precorrin-6A reductase: cbiJ.
Step 8: Precorrin 6Y => Precorrin 8X. Reaction R05149. No gene is listed for this step.
Step 9: Precorrin 8X <=> Hydrogenobyrinate (R05177, EC 5.4.99.61). Catalysed by precorrin-8X/cobalt-precorrin-8 methylmutase: cbiC.
Step 10: Hydrogenobyrinate => Hydrogenobyrinate a,c diamide. Hydrogenobyrinate + 2 L-Glutamine + 2 ATP + 2 H2O <=> Hydrogenobyrinate a,c diamide + 2 Orthophosphate + 2 L-Glutamate + 2 ADP (R05224, EC 6.3.5.9). Catalysed by cobyrinic acid a,c-diamide synthase: cbiB.
Step 11: Hydrogenobyrinate a,c diamide => Cob(II)yrinate a,c diamide. Reaction R05227. No gene is listed for this step.

Reaction sequence 16 (genes listed for only part of it):
Step 1: Malonyl-[acyl-carrier protein] => Malonyl-[acp] methyl ester. Reaction R09543. No gene is listed for this step.
Step 2: Malonyl-[acp] methyl ester => 3-Ketoglutaryl-[acp] methyl ester. Malonyl-[acp] methyl ester + Malonyl-[acyl-carrier protein] <=> 3-Ketoglutaryl-[acp] methyl ester + CO2 + Acyl-carrier protein (R10115, EC 2.3.1.179). Catalysed by 3-oxoacyl-[acyl-carrier-protein] synthase II: fabF (CKL_0107).
Step 3: 3-Ketoglutaryl-[acp] methyl ester => 3-Hydroxyglutaryl-[acp] methyl ester. 3-Ketoglutaryl-[acp] methyl ester + NADPH + H+ <=> 3-Hydroxyglutaryl-[acp] methyl ester + NADP+ (R10116, EC 1.1.1.100). Catalysed by 3-oxoacyl-[acyl-carrier protein] reductase: fabG1 (CKL_0106), CKL_0780, fabG2 (CKL_2102).
Step 4: 3-Hydroxyglutaryl-[acp] methyl ester => Enoylglutaryl-[acp] methyl ester. 3-Hydroxyglutaryl-[acp] methyl ester <=> Enoylglutaryl-[acp] methyl ester + H2O (R10117, EC 4.2.1.59). Catalysed by 3-hydroxyacyl-[acyl-carrier-protein] dehydratase: fabZ (CKL_0109).
Step 5: Enoylglutaryl-[acp] methyl ester => Glutaryl-[acp] methyl ester. Reaction R10118. No gene is listed for this step.
Step 6: Glutaryl-[acp] methyl ester => 3-Ketopimeloyl-[acp] methyl ester. Glutaryl-[acp] methyl ester + Malonyl-[acyl-carrier protein] <=> 3-Ketopimeloyl-[acp] methyl ester + CO2 + Acyl-carrier protein (R10119, EC 2.3.1.179). Catalysed by 3-oxoacyl-[acyl-carrier-protein] synthase II: fabF.
Step 7: 3-Ketopimeloyl-[acp] methyl ester => 3-Hydroxypimeloyl-[acp] methyl ester. 3-Ketopimeloyl-[acp] methyl ester + NADPH + H+ <=> 3-Hydroxypimeloyl-[acp] methyl ester + NADP+ (R10120, EC 1.1.1.100). Catalysed by 3-oxoacyl-[acyl-carrier protein] reductase: fabG1, CKL_0780, fabG2.
Step 8: 3-Hydroxypimeloyl-[acp] methyl ester => Enoylpimeloyl-[acp] methyl ester. 3-Hydroxypimeloyl-[acp] methyl ester <=> Enoylpimeloyl-[acp] methyl ester + H2O (R10121, EC 4.2.1.59). Catalysed by 3-hydroxyacyl-[acyl-carrier-protein] dehydratase: fabZ.
Step 9: Enoylpimeloyl-[acp] methyl ester => Pimeloyl-[acyl-carrier protein] methyl ester. Reaction R10122. No gene is listed for this step.
Step 10: Pimeloyl-[acyl-carrier protein] methyl ester => Pimeloyl-[acyl-carrier protein]. Reaction R09725. No gene is listed for this step.

Reaction sequence 17 (genes listed for only part of it):
Step 1: Pimeloyl-[acyl-carrier protein] => 8-Amino-7-oxononanoate. Reaction R10124. No gene is listed for this step.
Step 2: New starting compound: Pimeloyl-CoA => 8-Amino-7-oxononanoate. Reaction R03210. No gene is listed for this step.
Step 3: 8-Amino-7-oxononanoate => 7,8-Diaminononanoate. S-Adenosyl-L-methionine + 8-Amino-7-oxononanoate <=> S-Adenosyl-4-methylthio-2-oxobutanoate + 7,8-Diaminononanoate (R03231, EC 2.6.1.62). Catalysed by adenosylmethionine---8-amino-7-oxononanoate aminotransferase: bioA (CKL_0938).
Step 4: 7,8-Diaminononanoate => Dethiobiotin. ATP + 7,8-Diaminononanoate + CO2 <=> ADP + Orthophosphate + Dethiobiotin (R03182, EC 6.3.3.3). Catalysed by dethiobiotin synthetase: bioB1 (CKL_0937).
Step 5: Dethiobiotin => Biotin. Dethiobiotin + Sulfur donor + 2 S-Adenosyl-L-methionine + 2 e- + 2 H+ <=> Biotin + 2 L-Methionine + 2 5'-Deoxyadenosine (R01078, EC 2.8.1.6). Catalysed by biotin synthase: hydE (CKL_0605), bioB2 (CKL_1696).

Further reactions:
L-Glutamate => L-Glutamyl-tRNA(Glu). tRNA(Glu) + L-Glutamate + ATP <=> L-Glutamyl-tRNA(Glu) + Diphosphate + AMP (R05578, EC 6.1.1.17). Catalysed by glutamyl-tRNA synthetase: gluS (CKL_1456).
1,4-Dihydroxy-2-naphthoate + all-trans-Polyprenyl diphosphate => Demethylmenaquinol. all-trans-Polyprenyl diphosphate + 1,4-Dihydroxy-2-naphthoate <=> Demethylmenaquinol + Diphosphate + CO2 (R10757, EC 2.5.1.74). Catalysed by 1,4-dihydroxy-2-naphthoate polyprenyltransferase: CKL_1497.
Demethylmenaquinol => Menaquinol. Demethylmenaquinol + S-Adenosyl-L-methionine <=> Menaquinol + S-Adenosyl-L-homocysteine (R09736, EC 2.1.1.163). Catalysed by demethylmenaquinone methyltransferase / 2-methoxy-6-polyprenyl-1,4-benzoquinol methylase: CKL_1495.
2-Methoxy-6-all-trans-polyprenyl-1,4-benzoquinol => 5-Methoxy-2-methyl-3-(all-trans-polyprenyl)benzene-1,4-diol. S-Adenosyl-L-methionine + 2-Methoxy-6-all-trans-polyprenyl-1,4-benzoquinol <=> S-Adenosyl-L-homocysteine + 5-Methoxy-2-methyl-3-(all-trans-polyprenyl)benzene-1,4-diol (R09737, EC 2.1.1.201). Catalysed by demethylmenaquinone methyltransferase / 2-methoxy-6-polyprenyl-1,4-benzoquinol methylase: CKL_1495.
D-Fructose 6-phosphate => D-Mannose 6-phosphate. D-Mannose 6-phosphate <=> D-Fructose 6-phosphate (R00772, EC 5.3.1.8). Catalysed by mannose-6-phosphate isomerase: CKL_3419.
7,8-Dihydroneopterin => 6-(Hydroxymethyl)-7,8-dihydropterin. 7,8-Dihydroneopterin <=> Glycolaldehyde + 6-(Hydroxymethyl)-7,8-dihydropterin (R03504, EC 4.1.2.25). Catalysed by dihydroneopterin aldolase / 2-amino-4-hydroxy-6-hydroxymethyldihydropteridine diphosphokinase: CKL_0960.
6-(Hydroxymethyl)-7,8-dihydropterin => Dihydropteroate. 6-(Hydroxymethyl)-7,8-dihydropterin + 4-Aminobenzoate <=> Dihydropteroate + H2O (R03066, EC 2.5.1.15). Catalysed by dihydropteroate synthase: folP (CKL_0957).
6-Hydroxymethyl-7,8-dihydropterin diphosphate => Dihydropteroate. 6-Hydroxymethyl-7,8-dihydropterin diphosphate + 4-Aminobenzoate <=> Diphosphate + Dihydropteroate (R03067, EC 2.5.1.15). Catalysed by dihydropteroate synthase: folP.
Dihydropteroate => Dihydrofolate. ATP + Dihydropteroate + L-Glutamate <=> ADP + Orthophosphate + Dihydrofolate (R02237, EC 6.3.2.12, 6.3.2.17). Catalysed by dihydrofolate synthase / folylpolyglutamate synthase: folC (CKL_3218).
Dihydrofolate <=> Tetrahydrofolate. Tetrahydrofolate + NAD+ <=> Dihydrofolate + NADH + H+ (R00936, EC 1.5.1.3). Catalysed by dihydrofolate reductase: dfrD (CKL_2200).
Dihydrofolate <=> Tetrahydrofolate. Tetrahydrofolate + NADP+ <=> Dihydrofolate + NADPH + H+ (R00939, EC 1.5.1.3). Catalysed by dihydrofolate reductase: dfrD.
D-Glucose 1-phosphate => UDP-glucose. UTP + D-Glucose 1-phosphate <=> Diphosphate + UDP-glucose (R00289, EC 2.7.7.9). Catalysed by UTP--glucose-1-phosphate uridylyltransferase: galU (CKL_3178), CKL_3363.
UDP-glucose => UDP-glucuronate. UDP-glucose + H2O + 2 NAD+ <=> UDP-glucuronate + 2 NADH + 2 H+ (R00286, EC 1.1.1.22). Catalysed by UDPglucose 6-dehydrogenase: rkpK (CKL_2099).
Thiamine => Thiamin diphosphate. ATP + Thiamine <=> AMP + Thiamin diphosphate (R00619, EC 2.7.6.2). Catalysed by thiamine pyrophosphokinase: CKL_1378.
(2R)-O-Phospho-3-sulfolactate => (2R)-3-Sulfolactate. (2R)-O-Phospho-3-sulfolactate + H2O <=> (2R)-3-Sulfolactate + Orthophosphate (R05789, EC 3.1.3.71). Catalysed by 2-phosphosulfolactate phosphatase: comB (CKL_0138).
(2R)-3-Sulfolactate => 3-Sulfopyruvate. (2R)-3-Sulfolactate + NAD+ <=> 3-Sulfopyruvate + NADH + H+ (R07136, EC 1.1.1.337). Catalysed by L-2-hydroxycarboxylate dehydrogenase (NAD+): mdh (CKL_2769).
3-Aminopropanal => beta-Alanine. 3-Aminopropanal + NAD+ + H2O <=> beta-Alanine + NADH + H+ (R00904, EC 1.2.1.3). Catalysed by aldehyde dehydrogenase (NAD+): CKL_2209.
8-Amino-7-(carboxyamino)nonanoate => Dethiobiotin. 8-Amino-7-(carboxyamino)nonanoate + ATP <=> Dethiobiotin + ADP + Orthophosphate (R12934, EC 6.3.3.3). Catalysed by dethiobiotin synthetase: bioB1.
D-Ribose 5-phosphate + D-Glyceraldehyde 3-phosphate + L-Glutamine => Pyridoxal phosphate. D-Ribose 5-phosphate + D-Glyceraldehyde 3-phosphate + L-Glutamine <=> Pyridoxal phosphate + L-Glutamate + 3 H2O + Orthophosphate (R10089, EC 4.3.3.6). Catalysed by pyridoxal 5'-phosphate synthase pdxS subunit: pdxS (CKL_2415); pyridoxal 5'-phosphate synthase pdxT subunit: pdxT (CKL_2414).
GTP => 7,8-Dihydroneopterin 3'-triphosphate. GTP + H2O <=> 7,8-Dihydroneopterin 3'-triphosphate + Formate (R00424, EC 3.5.4.16). Catalysed by GTP cyclohydrolase IA: folE (CKL_0958).
4-Methyl-5-(2-phosphooxyethyl)thiazole + 4-Amino-5-hydroxymethyl-2-methylpyrimidine diphosphate => Thiamin monophosphate. 4-Amino-5-hydroxymethyl-2-methylpyrimidine diphosphate + 4-Methyl-5-(2-phosphooxyethyl)thiazole <=> Diphosphate + Thiamin monophosphate (R03223, EC 2.5.1.3). Catalysed by thiamine-phosphate pyrophosphorylase: thiE2.
NAD+ => NADP+. ATP + NAD+ <=> ADP + NADP+ (R00104, EC 2.7.1.23). Catalysed by NAD+ kinase: ppnK (CKL_1233).
6-Hydroxymethyl-7,8-dihydropterin diphosphate => N-[(7,8-Dihydropterin-6-yl)methyl]-4-(beta-D-ribofuranosyl)aniline 5'-phosphate. 6-Hydroxymethyl-7,8-dihydropterin diphosphate + 4-(beta-D-Ribofuranosyl)aniline 5'-phosphate <=> N-[(7,8-Dihydropterin-6-yl)methyl]-4-(beta-D-ribofuranosyl)aniline 5'-phosphate + Diphosphate (R10339, EC 2.5.1.105). Catalysed by 7,8-dihydropterin-6-yl-methyl-4-(beta-D-ribofuranosyl)aminobenzene 5'-phosphate synthase: CKL_2838, CKL_3641.
Dihydrofolate <=> Folate. Dihydrofolate + NAD+ <=> Folate + NADH + H+ (R02235, EC 1.5.1.3). Catalysed by dihydrofolate reductase: dfrD.
Folate => Tetrahydrofolate. Tetrahydrofolate + 2 NAD+ <=> Folate + 2 NADH + 2 H+ (R00937, EC 1.5.1.3). Catalysed by dihydrofolate reductase: dfrD.
Tetrahydrofolate <=> THF-L-glutamate. ATP + Tetrahydrofolate + L-Glutamate <=> ADP + Orthophosphate + THF-L-glutamate (R00942, EC 6.3.2.17). Catalysed by dihydrofolate synthase / folylpolyglutamate synthase: folC.
Folate => Tetrahydrofolate. Tetrahydrofolate + 2 NADP+ <=> Folate + 2 NADPH + 2 H+ (R00940, EC 1.5.1.3). Catalysed by dihydrofolate reductase: dfrD.
Dihydrofolate <=> Folate. Dihydrofolate + NADP+ <=> Folate + NADPH + H+ (R02236, EC 1.5.1.3). Catalysed by dihydrofolate reductase: dfrD.
UDP-glucuronate <=> UDP-D-galacturonate (R01385, EC 5.1.3.6). Catalysed by UDP-glucuronate 4-epimerase: capI (CKL_2098).
4-Amino-5-hydroxymethyl-2-methylpyrimidine => 4-Amino-2-methyl-5-(phosphooxymethyl)pyrimidine. ATP + 4-Amino-5-hydroxymethyl-2-methylpyrimidine <=> ADP + 4-Amino-2-methyl-5-(phosphooxymethyl)pyrimidine (R03471, EC 2.7.1.49). Catalysed by hydroxymethylpyrimidine/phosphomethylpyrimidine kinase: thiD.
5-(2-Hydroxyethyl)-4-methylthiazole => 4-Methyl-5-(2-phosphooxyethyl)thiazole. ATP + 5-(2-Hydroxyethyl)-4-methylthiazole <=> ADP + 4-Methyl-5-(2-phosphooxyethyl)thiazole (R04448, EC 2.7.1.50). Catalysed by hydroxyethylthiazole kinase: thiM (CKL_2918).
Enzyme N6-(dihydrolipoyl)lysine <=> Enzyme N6-(lipoyl)lysine. Enzyme N6-(dihydrolipoyl)lysine + NAD+ <=> Enzyme N6-(lipoyl)lysine + NADH + H+ (R07618, EC 1.8.1.4). Catalysed by dihydrolipoyl dehydrogenase: bfmBC (CKL_1769), lpdA (CKL_2268).
L-Methionine => S-Adenosyl-L-methionine. Orthophosphate + Diphosphate + S-Adenosyl-L-methionine <=> ATP + L-Methionine + H2O (R00177, EC 2.5.1.6). Catalysed by S-adenosylmethionine synthetase: metK1 (CKL_1633), metK2 (CKL_2650), metK3 (CKL_3674).
Nicotinate => Nicotinate D-ribonucleotide. Nicotinate D-ribonucleotide + Diphosphate + ADP + Orthophosphate <=> Nicotinate + 5-Phospho-alpha-D-ribose 1-diphosphate + ATP + H2O + H+ (R01724, EC 6.3.4.21). Catalysed by nicotinate phosphoribosyltransferase: CKL_1467.
Cob(I)alamin => Cobamide coenzyme. ATP + Cob(I)alamin <=> Triphosphate + Cobamide coenzyme (R01492, EC 2.5.1.17). Catalysed by cob(I)alamin adenosyltransferase: cobO.
L-Cysteine => [Enzyme]-S-sulfanylcysteine. [Enzyme]-cysteine + L-Cysteine <=> [Enzyme]-S-sulfanylcysteine + L-Alanine (R07460, EC 2.8.1.7). Catalysed by cysteine desulfurase: iscS (CKL_0816), nifS1 (CKL_1087), nifS2 (CKL_1318).
Octanoic acid => [Lipoyl-carrier protein E2]-N6-octanoyl-L-lysine. ATP + Octanoic acid + Lipoyl-carrier protein E2 <=> [Lipoyl-carrier protein E2]-N6-octanoyl-L-lysine + AMP + Diphosphate (R12429, EC 6.3.1.20). Catalysed by lipoate---protein ligase: lplA (CKL_1770).
7,8-Dihydrobiopterin => Tetrahydrobiopterin. Tetrahydrobiopterin + NADP+ <=> 7,8-Dihydrobiopterin + NADPH + H+ (R11765, EC 1.5.1.3). Catalysed by dihydrofolate reductase: dfrD.
THF-polyglutamate <=> THF-polyglutamate. ATP + THF-polyglutamate(n) + L-Glutamate <=> ADP + Orthophosphate + THF-polyglutamate(n+1) (R04241, EC 6.3.2.17). Catalysed by dihydrofolate synthase / folylpolyglutamate synthase: folC.

This pathway is Biosynthesis of cofactors - Clostridium kluyveri DSM 555.
KEGG pathway ckl01240
Class: Pathway map

Modules complete in this genome:
Adenine ribonucleotide biosynthesis, IMP => ADP,ATP (M00049)
De novo pyrimidine biosynthesis, glutamine (+ PRPP) => UMP (M00051)
Pyrimidine ribonucleotide biosynthesis, UMP => UDP/UTP,CDP/CTP (M00052)
C1-unit interconversion, prokaryotes (M00140)
NAD biosynthesis, aspartate => quinolinate => NAD (M00115)
Pantothenate biosynthesis, valine/L-aspartate => pantothenate (M00119)
Coenzyme A biosynthesis, pantothenate => CoA (M00120)
Cobalamin biosynthesis, cobyrinate a,c-diamide => cobalamin (M00122)
Heme biosynthesis, archaea, siroheme => heme (M00847)
Lipoic acid biosynthesis, plants and bacteria, octanoyl-ACP => dihydrolipoyl-E2/H (M00881)
Pyridoxal phosphate biosynthesis, R5P + glyceraldehyde-3P + glutamine => pyridoxal-P (M00916)
Cobalamin biosynthesis, anaerobic, uroporphyrinogen III => sirohydrochlorin => cobyrinate a,c-diamide (M00924)
